Fatty acid desaturation (even-chain) in Homo sapiens
Subsystem of blankName (saracardoso/Metabolic_Models), a genome-scale metabolic model of Homo sapiens. It holds 12 reactions and 6 genes.

1. MAR02281, EC 1.14.19.1
   H+ + myristoyl-CoA + NADPH + O2 => (9E)-tetradecenoyl-CoA + 2 H2O + NADP+  (cytosol)
   Genes: SCD or SCD5 Closed in the default model.

2. MAR02282, EC 1.14.19.1
   H+ + myristoyl-CoA + NADPH + O2 => (7Z)-tetradecenoyl-CoA + 2 H2O + NADP+  (cytosol)
   Genes: SCD or SCD5

3. MAR02284, EC 1.14.19.1
   H+ + myristoyl-CoA + NADPH + O2 => 5-tetradecenoyl-CoA + 2 H2O + NADP+  (cytosol)
   Genes: SCD or SCD5

4. MAR02286, EC 1.14.19.1
   H+ + NADPH + O2 + palmitoyl-CoA => 2 H2O + NADP+ + palmitoleoyl-CoA  (cytosol)
   Genes: SCD or SCD5 Closed in the default model.

5. MAR02287, EC 1.14.19.1
   H+ + NADPH + O2 + palmitoyl-CoA => 7-hexadecenoyl-CoA + 2 H2O + NADP+  (cytosol)
   Genes: SCD or SCD5 Closed in the default model.

6. MAR02292, EC 1.14.19.1
   H+ + NADPH + O2 + stearoyl-CoA => (13Z)-octadecenoyl-CoA + 2 H2O + NADP+  (cytosol)
   Genes: SCD or SCD5 Closed in the default model.

7. MAR02293, EC 1.14.19.1
   H+ + NADPH + O2 + stearoyl-CoA => cis-vaccenoyl-CoA + 2 H2O + NADP+  (cytosol)
   Genes: SCD or SCD5

8. MAR02294, EC 1.14.19.1
   H+ + NADPH + O2 + stearoyl-CoA => 2 H2O + NADP+ + oleoyl-CoA  (cytosol)
   Genes: SCD or SCD5 or FADS6 Closed in the default model.

9. MAR02359, EC 1.14.19.-
   H+ + NADPH + O2 + oleoyl-CoA => (6Z,9Z)-octadecadienoyl-CoA + 2 H2O + NADP+  (cytosol)
   Genes: FADS2 or FADS1 or FADS3 Closed in the default model.

10. MAR02295, EC 1.14.19.1
   H+ + NADPH + O2 + stearoyl-CoA => (9E)-octadecenoyl-CoA + 2 H2O + NADP+  (cytosol)
   Genes: SCD or SCD5

11. MAR02296, EC 1.14.19.1
   H+ + NADPH + O2 + stearoyl-CoA => (7Z)-octadecenoyl-CoA + 2 H2O + NADP+  (cytosol)
   Genes: SCD or SCD5

12. MAR02365, EC 1.14.19.-
   (8Z,11Z)-eicosadienoyl-CoA + H+ + NADPH + O2 => (5Z,8Z,11Z)-eicosatrienoyl-CoA + 2 H2O + NADP+  (cytosol)
   Genes: FADS2 or FADS1 or FADS3

Genes: SCD, SCD5, FADS6, FADS2, FADS1, FADS3